One subsystem of 1340842.3 (emmamglass/Bacterial_Pathogens_GENRE_Database), a genome-scale metabolic model of Campylobacter jejuni subsp. jejuni str. RM3420: 7 reactions and 7 genes.
The model file names no subsystems; reactions are grouped by the subsystem or pathway that their identifiers have in BiGG, VMH, KEGG or MetaCyc, so a group may be only a fragment of its pathway.
Identifiers like kpul:GXN76_01950 are KEGG genes, often of other species, which seem to stand in for this genome's matching genes.

1. Pimelyl-[Acyl-Carrier Protein] Methyl Ester Hydrolase, EC 3.1.1.85
   O-[S-(6-methoxycarbonylhexanoyl)pantetheine-4'-phosphoryl]-L-serine(1-) residue + H2O <-> 7-Hydroxy-7-oxoheptanoyl-[acyl-carrier protein] + Methanol  (cytosol)
   Genes: cje:Cj0305c

2. S-Adenosyl-L-Methionine:Malonyl-Coa O-Methyltransferase, EC 2.1.1.197
   S-Adenosyl-L-methionine + Malonyl-CoA <-> Malonyl-CoA methyl ester + S-Adenosyl-homocysteine  (cytosol)
   Genes: cje:Cj0304c or kpul:GXN76_01950

3. Biotin:CoA ligase (AMP-forming), EC 6.2.1.11, 6.3.4.10, 6.3.4.11
   BIOT + ATP -> Biotinyl-5-AMP + PPi  (cytosol)
   Genes: cjj:CJJ81176_0134

4. Biotinyl-5'-AMP:apo-[carboxylase] ligase (AMP-forming), EC 6.3.4.10, 6.3.4.11, 6.3.4.15
   Apo-[carboxylase] + Biotinyl-5-AMP <-> AMP + 2 H+ + Holo-[carboxylase]  (cytosol)
   Genes: cjj:CJJ81176_0134

5. 6-Carboxyhexanoyl-Coa:L-Alanine C-Carboxyhexanoyltransferase (Decarboxylating), EC 2.3.1.47
   Pimeloyl-CoA + L-Alanine + H+ <-> 8-Amino-7-oxononanoate + CoA + CO2  (cytosol)
   Genes: cje:Cj0306c

6. 7,8-diaminonanoate transaminase, EC 2.6.1.62
   S-Adenosyl-L-methionine + 8-Amino-7-oxononanoate <-> 7-8-Diaminononanoate + S-Adenosyl-4-methylthio-2-oxobutanoate  (cytosol)
   Genes: cje:Cj0307

7. 7,8-Diaminononanoate:carbon-dioxide cyclo-ligase, EC 6.3.3.3
   ATP + CO2 + 7-8-Diaminononanoate -> Dethiobiotin + ADP + Phosphate + 3 H+  (cytosol)
   Genes: cje:Cj0308c

Subsystem: Biotin metabolism